Cardiolipin Biosynthesis CL(14:0/14:1(9Z)/16:1(11Z)/22:1(9Z)) (SMP0007709, PW008567)

Organism: Saccharomyces cerevisiae
Category: Metabolite Pathway / Metabolic

Summary
The biosynthesis of cardiolipin (CL) begins in the endoplasmic reticulum. Glycerone phosphate interacts with an NADPH resulting in the release of NADP and glycerol 3-phosphate. Glycerol 3-phosphate reacts with glycerol-3-phosphate O-acyltransferase resulting in the release of 1-acyl-sn-glycerol 3-phosphate (lysophosphatidic acid or LysoPA). The resulting compound reacts with an acyl-CoA via lysophosphatidate acyltransferase, resulting in the release of a phosphatidic acid (PA or 1,2-diacyl-sn-glycerol 3-phosphate). Phosphatidic acid is transported to the mitochondrial outer membrane. Once in, it gets transported into the mitochondrial inner membrane. The phosphatidic acid reacts with cytidine triphosphate through a phosphatidate cytidyltransferase resulting in the release of a CDP-diacylglycerol (CDP-DG). The resulting compound reacts with a glycerol 3-phosphate through a CDP-diacylglycerol-glycerol-3-phosphate 3-phosphatidyltransferase resulting in the release of cytidine monophosphate and phosphatidylglycerophosphate (PGP). PGP reacts with phosphatidylglycerophosphatase GEP4 resulting in the release of phosphatidylglycerol (PG). PG reacts with a CDP-DG through a cardiolipin synthase resulting in the release of CL and cytidine monophosphate. Cardiolipin remodelling begins with the removal of an acyl chain to form 1-monolysocardiolipin (1-MLCL) via the lipase Cld1p. This is followed by the enzyme Taz1p transferring an acyl chain from a phospholipid (e.g. phosphatidylcholine) to reform cardiolipin.

Proteins
Glycerol-3-phosphate O-acyltransferase 2 (GPT2, P36148); Glycerol-3-phosphate O-acyltransferase 1 (SCT1, P32784); acyl-CoA:lyso-phospholipid acyltransferase (ALE1, Q08548); Probable 1-acyl-sn-glycerol-3-phosphate acyltransferase (SLC1, P33333); Lipase 4 (TGL4, P36165); Lysophosphatidic acid:oleoyl-CoA acyltransferase 1 (LOA1, Q06508); Lipase 5 (TGL5, Q12043); CDP-diacylglycerol--glycerol-3-phosphate 3-phosphatidyltransferase (PGS1, P25578); Phosphatidate cytidylyltransferase, mitochondrial (TAM41, P53230); Phosphatidylglycerophosphatase GEP4, mitochondrial (GEP4, P38812); Protein UPS1, mitochondrial (UPS1, Q05776); Mitochondrial distribution and morphology protein 34 (MDM34, P53083); Phosphatidate cytidylyltransferase (CDS1, P38221); Mitochondrial distribution and morphology protein 35 (MDM35, O60200); Maintenance of mitochondrial morphology protein 1 (MMM1, P41800); Mitochondrial distribution and morphology protein 10 (MDM10, P18409); Mitochondrial distribution and morphology protein 12 (MDM12, Q92328); Cardiolipin synthase (CMP-forming) (CRD1, Q07560); lipase Cldp1 (CENPK1137D_3078, N1P9W4); transacylase Taz1p (CENPK1137D_1833, N1NWI7)

Metabolites
(2E)-Hexadecenoyl-CoA; 1-MLCL(0:0/16:0/16:0/16:0); 1-palmitoylglycerol 3-phosphate; 2-MLCL(16:0/16:0/16:0/0:0); CDP-DG(14:0/14:1(9Z)); CDP-DG(16:1(11Z)/22:1(9Z)); CL(14:0/14:1(9Z)/16:1(11Z)/22:1(9Z)); Coenzyme A; Cytidine monophosphate; Cytidine triphosphate; Glycerol 3-phosphate; Glycerone phosphate; Hydrogen Ion; NADP; NADPH; PA(14:0/14:1(9Z)); PG(16:0/16:0); PGP(16:0/16:0); Palmityl-CoA; Phosphate; Pyrophosphate; Water

Reactions and transport
1. Hydrogen Ion + Glycerone phosphate + NADPH => NADP + Glycerol 3-phosphate
2. (2E)-Hexadecenoyl-CoA + Glycerol 3-phosphate => Coenzyme A + 1-palmitoylglycerol 3-phosphate; catalysed by Glycerol-3-phosphate O-acyltransferase (GPT2, SCT1)
3. Palmityl-CoA + 1-palmitoylglycerol 3-phosphate => Coenzyme A + PA(14:0/14:1(9Z)); catalysed by oleoyl-CoA: lysophosphatidate acyltransferase (LOA1, ALE1, TGL4, SLC1, TGL5)
4. Transport: PA(14:0/14:1(9Z)) [Mitochondrial Outer Membrane] => PA(14:0/14:1(9Z)) [Inner Membrane]; transporter: Ups1/Mdm35p heterodimer (UPS1, MDM35)
5. Transport: PA(14:0/14:1(9Z)) [Endoplasmic Reticulum] => PA(14:0/14:1(9Z)) [Mitochondrial Outer Membrane]; transporter: ERMES COMPLEX (MMM1, MDM12, MDM10, MDM34)
6. PA(14:0/14:1(9Z)) + Cytidine triphosphate + Hydrogen Ion => CDP-DG(14:0/14:1(9Z)) + Pyrophosphate; catalysed by Phosphatidate cytidylyltransferase (CDS1, TAM41); EC 2.7.7.41
7. CDP-DG(14:0/14:1(9Z)) + Glycerol 3-phosphate => Cytidine monophosphate + PGP(16:0/16:0) + Hydrogen Ion; catalysed by CDP-diacylglycerol--glycerol-3-phosphate 3-phosphatidyltransferase (PGS1); EC 2.7.8.5
8. Water + PGP(16:0/16:0) => PG(16:0/16:0) + Phosphate; catalysed by Phosphatidylglycerophosphatase GEP4, mitochondrial (GEP4); EC 3.1.3.27
9. CDP-DG(16:1(11Z)/22:1(9Z)) + PG(16:0/16:0) => Cytidine monophosphate + Hydrogen Ion + CL(14:0/14:1(9Z)/16:1(11Z)/22:1(9Z)); catalysed by Cardiolipin synthase (CMP-forming) (CRD1); EC 2.7.8.41
10. CL(14:0/14:1(9Z)/16:1(11Z)/22:1(9Z)) => CL(14:0/14:1(9Z)/16:1(11Z)/22:1(9Z)) (the change is not specified)
11. CL(14:0/14:1(9Z)/16:1(11Z)/22:1(9Z)) => 1-MLCL(0:0/16:0/16:0/16:0); catalysed by lipase Cldp1 (CENPK1137D_3078)
12. 1-MLCL(0:0/16:0/16:0/16:0) => 2-MLCL(16:0/16:0/16:0/0:0)
13. 2-MLCL(16:0/16:0/16:0/0:0) => 2-MLCL(16:0/16:0/16:0/0:0) (the change is not specified)
14. 2-MLCL(16:0/16:0/16:0/0:0) => CL(14:0/14:1(9Z)/16:1(11Z)/22:1(9Z)); catalysed by transacylase Taz1p (CENPK1137D_1833)

References
PMID 8196651, PMID 7961476, PMID 15210723, PMID 7476212, PMID 8789261, PMID 9169874, PMID 11544256, PMID 8196765, PMID 24374639, PMID 7608137, PMID 1332308, PMID 8972579, PMID 8203164